Nitrogen metabolism in Limosilactobacillus reuteri
Subsystem of Lreu_100_23 (Lactobacillus_reuteri_MM41A_GEM), a genome-scale metabolic model of Limosilactobacillus reuteri. It holds 5 reactions and 9 genes.
The model file names no subsystems; reactions are grouped by the subsystem or pathway that their identifiers have in BiGG, VMH, KEGG or MetaCyc, so a group may be only a fragment of its pathway.

1. Allantoinase (ALLTN), EC 3.5.2.5
   Allantoin + H2O => Allantoate + H+  (cytosol)
   Genes: LREU23DRAFT_RS06165

2. Carbamate kinase (CBMKr), EC 2.7.2.2
   ATP + CO2 + Ammonium <=> ADP + Carbamoyl phosphate + 2 H+  (cytosol)
   Genes: LLMG_RS11580_missing or LREU23DRAFT_RS09825

3. NADH:flavorubredoxin oxidoreductase (NHFRBO), EC 1.7.1.14
   H+ + NADH + 2 Nitric oxide => H2O + Nitrous oxide + NAD+  (cytosol)
   Genes: LREU23DRAFT_RS05925 and b2710_missing

4. nitrate reductase NADH (NTRARx)
   H+ [cytosol] + NADH [cytosol] + Nitrate [default] => H2O [cytosol] + NAD+ [cytosol] + Nitrite [default]
   Genes: LREU23DRAFT_RS00455 and LREU23DRAFT_RS00460 and LREU23DRAFT_RS00465 and LREU23DRAFT_RS00470

5. nitrate reductase NADPH (NTRARy)
   H+ [cytosol] + NADPH [cytosol] + Nitrate [default] => H2O [cytosol] + NADP+ [cytosol] + Nitrite [default]
   Genes: LREU23DRAFT_RS00455 and LREU23DRAFT_RS00460 and LREU23DRAFT_RS00465 and LREU23DRAFT_RS00470

Genes: LREU23DRAFT_RS06165, LLMG_RS11580_missing, LREU23DRAFT_RS09825, LREU23DRAFT_RS05925, b2710_missing, LREU23DRAFT_RS00455, LREU23DRAFT_RS00460, LREU23DRAFT_RS00465, LREU23DRAFT_RS00470